Pathway: Glutathione metabolism - Listeria monocytogenes serotype 4b LL195
KEGG pathway lmog00480
Organism: Listeria monocytogenes serotype 4b LL195 (Prokaryotes > Bacteria > Bacilli > Listeria)
Derived from the reference map by orthology, which does not show that the pathway is active here.
Class: Metabolism > Metabolism of other amino acids

[Glutathione biosynthesis, glutamate => glutathione (module M00118, partly present)]
Step 1: L-Glutamate => gamma-L-Glutamyl-L-cysteine. ATP + L-Glutamate + L-Cysteine <=> ADP + Orthophosphate + gamma-L-Glutamyl-L-cysteine (R00894, EC 6.3.2.2). Catalysed by glutamate---cysteine ligase: gshAB (BN389_27480).
Step 2: gamma-L-Glutamyl-L-cysteine => Glutathione. ATP + gamma-L-Glutamyl-L-cysteine + Glycine <=> ADP + Orthophosphate + Glutathione (R00497, EC 6.3.2.3). Catalysed by glutamate---cysteine ligase / glutathione synthase: gshAB.

[Further reactions]
- NADPH + Glutathione disulfide => NADP+ + Glutathione. 2 Glutathione + NADP+ <=> Glutathione disulfide + NADPH + H+ (R00115, EC 1.8.1.7). Catalysed by glutathione reductase (NADPH): gor (BN389_09370), gor_2 (BN389_14590).
- Glutathione => Glutathione disulfide. Hydrogen peroxide + 2 Glutathione <=> Glutathione disulfide + 2 H2O (R00274, EC 1.11.1.9). Catalysed by glutathione peroxidase: gpo (BN389_10140).
- NADP+ => NADPH. Isocitrate + NADP+ <=> 2-Oxoglutarate + CO2 + NADPH + H+ (R00267, EC 1.1.1.42). Catalysed by isocitrate dehydrogenase: icd (BN389_15910).
- NADP+ => NADPH. 6-Phospho-D-gluconate + NADP+ <=> D-Ribulose 5-phosphate + CO2 + NADPH + H+ (R01528, EC 1.1.1.44). Catalysed by 6-phosphogluconate dehydrogenase: BN389_14010.
- NADP+ => NADPH. beta-D-Glucose 6-phosphate + NADP+ <=> D-Glucono-1,5-lactone 6-phosphate + NADPH + H+ (R02736, EC 1.1.1.363, 1.1.1.49). Catalysed by glucose-6-phosphate 1-dehydrogenase: zwf (BN389_19970).
